SRR9275104.asm1 (Gibbons-Lab/2021_microbiome_course_data), a genome-scale metabolic model of an organism or community that the file does not name: subsystems with one or two reactions
The model file names no subsystems; reactions are grouped by the subsystem or pathway that their identifiers have in BiGG, VMH, KEGG or MetaCyc, so a group may be only a fragment of its pathway.

Pantothenate and CoA biosynthesis
1. 2-dehydropantoate formaldehyde-lyase (3-methyl-2-oxobutanoate-forming), EC 2.1.2.11, 4.1.2.12
   2-Dehydropantoate ⇌ 3-Methyl-2-oxobutanoate + Formaldehyde  (cytosol)

Benzoate degradation
1. 3-oxoadipyl-CoA thiolase, EC 2.3.1.16, 2.3.1.174
   Coenzyme A + 3-Oxoadipyl-CoA → Acetyl-CoA + Succinyl-CoA  (cytosol)
2. 4 carboxymuconolactone decarboxylase, EC 4.1.1.44
   4-Carboxymuconolactone + H+ → 5-Oxo-4,5-dihydrofuran-2-acetate + CO2  (cytosol)
   Genes: k141_54_51

Energy Production and Conversion
1. Salicin 6-phosphate glucohydrolase
   H2O + Salicin 6-phosphate ⇌ 2-(Hydroxymethyl)phenol + Beta D glucose 6 phosphate  (cytosol)
   Genes: k141_0_97
2. Glyceraldehyde-3-phosphate dehydrogenase
   Glyceraldehyde 3-phosphate + Nicotinamide adenine dinucleotide + Phosphate → 3-Phospho-D-glyceroyl phosphate + Nicotinamide adenine dinucleotide - reduced + H+  (cytosol)
   Genes: k141_46_133

Aminosugars metabolism
1. Phosphoacetylglucosamine mutase, EC 5.4.2.3
   N-Acetyl-D-glucosamine 6-phosphate ⇌ N-Acetyl-D-glucosamine 1-phosphate  (cytosol)
   Genes: k141_18_23

Riboflavin metabolism
1. Acid phosphatase (FMN), EC 3.1.3.102, 3.1.3.2
   FMN C17H19N4O9P + H2O → Phosphate + Riboflavin C17H20N4O6  (cytosol)
   Genes: k141_30_4 or k141_46_221
2. Diaminohydroxyphosphoribosylaminopyrimidine deaminase
   2 5 Diamino 6 hydroxy 4 5 phosphoribosylamino pyrimidine + H2O + H+ → 5-Amino-6-(5'-phosphoribosylamino)uracil + Ammonium  (cytosol)
   Genes: k141_30_22

Selenoamino acid metabolism
1. O3-Acetyl-L-serine acetate-lyase (adding hydrogen sulfide), cytosol, EC 2.5.1.47
   O-Acetyl-L-serine + Selenide → Acetate + Selenocysteine  (cytosol)
   Genes: k141_30_102
2. Selenocysteine lyase (nadph)
   Nicotinamide adenine dinucleotide phosphate - reduced + Selenocysteine → L-Alanine + Nicotinamide adenine dinucleotide phosphate + Selenide  (cytosol)
   Genes: k141_56_60

Lysine biosynthesis
1. E N-acetyl-L,L-diaminopimelate aminotransferase, EC 2.6.1.-
   L-Glutamate + N-Acetyl-L-2-amino-6-oxopimelate ⇌ 2-Oxoglutarate + N6-Acetyl-LL-2,6-diaminoheptanedioate  (cytosol)
   Genes: k141_54_147
2. N-acetyl-L,L-diaminopimelate deacetylase, EC 3.5.1.47
   H2O + N6-Acetyl-LL-2,6-diaminoheptanedioate ⇌ LL-2,6-Diaminoheptanedioate + Acetate  (cytosol)
   Genes: k141_46_222

Nucleotides
1. Adenylate kinase (d form)
   DAMP + DATP ⇌ 2 DADP  (cytosol)
   Genes: k141_50_45
2. ADPglucose diphosphatase, EC 3.6.1.13, 3.6.1.21, 3.6.1.9
   ADPglucose + H2O → AMP + D-Glucose 1-phosphate + 2 H+  (cytosol)
   Genes: k141_56_27

Amino acid metabolism: Cysteine and Methionine metabolism
1. O-aceytlhomoserine thiol lyase
   O Acetyl L homoserine + Hydrogen sulfide → Acetate + L-Homocysteine + H+  (cytosol)
   Genes: k141_30_212 or k141_30_25

IMP Biosynthesis
1. Phosphoribosylaminoimidazole carboxylase, EC 4.1.1.21
   5-amino-1-(5-phospho-D-ribosyl)imidazole + CO2 ⇌ 5-amino-1-(5-phospho-D-ribosyl)imidazole-4-carboxylate + H+  (cytosol)
   Genes: k141_30_128 or k141_30_129 or (k141_30_128 and k141_30_129)

Stickland Reaction
1. Branched-chain-amino-acid transaminase
   (S)-3-Methyl-2-oxopentanoate + L-Glutamate ⇌ 2-Oxoglutarate + L-Isoleucine  (cytosol)
   Genes: k141_0_84 or k141_56_93
2. D-alanine transaminase, EC 2.6.1.21
   2-Oxoglutarate + D-Alanine ⇌ D-Glutamate + Pyruvate  (cytosol)
   Genes: k141_29_25

Glycerolipid metabolism
1. Alcohol dehydrogenase  glycerol  NADP, EC 1.1.1.2, 1.1.1.21, 1.1.1.372, 1.1.1.72
   D-Glyceraldehyde + H+ + Nicotinamide adenine dinucleotide phosphate - reduced ⇌ Glycerol + Nicotinamide adenine dinucleotide phosphate  (cytosol)
   Genes: k141_29_97 or k141_30_7 or k141_46_49 or k141_50_68 or k141_54_70

Other Amino Acid Metabolism
1. Amidase, EC 3.5.1.4
   Acetamide + H2O → Acetate + Ammonium  (cytosol)
   Genes: k141_29_47
2. Choline dehydrogenase, EC 1.1.1.1
   Choline + Nicotinamide adenine dinucleotide → Betaine aldehyde + H+ + Nicotinamide adenine dinucleotide - reduced  (cytosol)
   Genes: k141_30_7 or k141_50_68

Phenylalanine, tyrosine and tryptophan biosynthesis
1. Anthranilate synthase 2, EC 4.1.3.27
   Chorismate + Ammonium → Anthranilate + H2O + H+ + Pyruvate  (cytosol)
   Genes: k141_0_46 or k141_56_138 or (k141_0_46 and k141_56_138)

Cofactor and Prosthetic Group Biosynthesis, Pantothenate and CoA Biosynthesis
1. ATP:pantetheine-4'-phosphate adenylyltransferase, EC 2.7.7.3
   ATP + H+ + Pantetheine 4'-phosphate → Dephospho-CoA + Diphosphate  (cytosol)
   Genes: k141_50_160

Alanine, aspartate and glutamate metabolism
1. Aspartate 4-decarboxylase, EC 4.1.1.12
   L-Aspartate + H+ → L-Alanine + CO2  (cytosol)
   Genes: k141_34_12

Cell Envelope Biosynthesis, Cellulose Metabolism
1. Beta glucosidase  periplasmic
   Cellobiose + H2O → 2 D-Glucose  (periplasm)
   Genes: k141_34_34

Cellulose Metabolism
1. Cellobiose phosphorylase, EC 2.4.1.20
   Cellobiose + Phosphate ⇌ D-Glucose 1-phosphate + D-Glucose  (cytosol)
   Genes: k141_30_54

Carbon metabolism
1. MNXR26399
   Carbon monoxide + 2 Oxidized ferredoxin + H2O ⇌ CO2 + 2 Reduced ferredoxin + 2 H+  (cytosol)

Heavy Metal Tolerance
1. Copper  Cu2  transport out via proton antiport  periplasm
   Copper [cytosol] + H+ [periplasm] + Potassium [periplasm] → Copper [periplasm] + H+ [cytosol] + Potassium [cytosol]
   Genes: k141_46_97

One carbon pool by folate
1. Dihydrofolate reductase (NAD+), EC 1.5.1.3
   7,8-Dihydrofolate + H+ + Nicotinamide adenine dinucleotide - reduced → Nicotinamide adenine dinucleotide + 5,6,7,8-Tetrahydrofolate  (cytosol)
   Genes: k141_30_2
2. Glycine cleavage complex, EC 2.1.2.10
   S Aminomethyldihydrolipoylprotein CH6NS2X + 5,6,7,8-Tetrahydrofolate → Dihydrolipolprotein H2S2X + 5,10-Methylenetetrahydrofolate + Ammonium  (cytosol)
   Genes: k141_32_18

Alternate Carbon, Ascorbate and Aldarate Metabolism
1. 2 5 diketo D gluconate reductase
   2,5-diketo-D-gluconate + H+ + Nicotinamide adenine dinucleotide phosphate - reduced → 2-Dehydro-D-gluconate + Nicotinamide adenine dinucleotide phosphate  (cytosol)
   Genes: k141_46_49
2. Glucoronate dehydrogenase
   D-Glucuronate + H2O + Nicotinamide adenine dinucleotide ⇌ D-Glucarate + 2 H+ + Nicotinamide adenine dinucleotide - reduced  (cytosol)

NAD Metabolism
1. Deamino-NAD+ nucleotidohydrolase, EC 3.6.1.22, 3.6.1.9
   Deamino-NAD+ + H2O → AMP + 2 H+ + Nicotinate D-ribonucleotide  (cytosol)
   Genes: k141_32_16
2. Nicotinate-mononucleotide adenylyltransferase, EC 6.3.5.1
   ATP + Deamino-NAD+ + L-Glutamine + H2O → AMP + L-Glutamate + H+ + Nicotinamide adenine dinucleotide + Diphosphate  (cytosol)
   Genes: k141_46_223

Pyrimidine catabolism
1. Dihydrouracil dehydrogenase (NADP), EC 1.3.1.2
   5,6-dihydrouracil + Nicotinamide adenine dinucleotide phosphate ⇌ H+ + Nicotinamide adenine dinucleotide phosphate - reduced + Uracil  (cytosol)
   Genes: k141_56_114 or (k141_0_65 and k141_56_114)

Fatty Acid Degradation
1. Fatty acid  CoA ligase  tetradecanoate
   ATP + Coenzyme A + Tetradecanoate (n-C14:0) → AMP + Diphosphate + Tetradecanoyl-CoA (n-C14:0CoA)  (cytosol)
   Genes: k141_29_89 or k141_56_123 or k141_56_128 or k141_56_71
2. R hydroxy acyl CoA thioesterase  C40
   (R)-3-Hydroxybutyryl-CoA + H2O → (R)-3-Hydroxybutanoate + Coenzyme A + H+  (cytosol)
   Genes: k141_30_18

Methane metabolism
1. Formate dehydrogenase, EC 1.2.1.2
   Formate + Nicotinamide adenine dinucleotide → CO2 + Nicotinamide adenine dinucleotide - reduced  (cytosol)
   Genes: k141_50_79

Cholesterol metabolism
1. Farnesyltranstransferase, EC 2.5.1.29
   Farnesyl diphosphate + Isopentenyl diphosphate → Geranylgeranyl diphosphate + Diphosphate  (cytosol)
   Genes: k141_46_198 or k141_46_24

Glycolysis
1. Gluconate 2 dehydrogenase  periplasm
   D-Gluconate [periplasm] + Ubiquinone-8 [cytosol] ⇌ 2-Dehydro-D-gluconate [periplasm] + Ubiquinol-8 [cytosol]

Lysine degradation
1. GCDH
   Glutaryl-CoA mitochondria ⇌ Crotonoyl-CoA + CO2 + H+  (cytosol)
2. OGDE1
   2 Oxoadipate + Lipoamide + H+ → S-Glutaryldihydrolipoamide + CO2  (cytosol)

Glucan Metabolism
1. Glucan hydrolysis by beta-1,4- and beta-1,3 glucosidase
   Beta-1,3/1,4-glucan (Barley, n=4, Glc beta1->3,4 Glc) + 3 H2O → 4 D-Glucose  (cytosol)
   Genes: k141_34_34 or k141_34_40
2. Glucan hydrolysis by beta-1,4- and beta-1,3 glucosidase
   Beta-1,3/1,4-glucan (Barley, n=6, Glc beta1->3,4 Glc) + 5 H2O → 6 D-Glucose  (cytosol)
   Genes: k141_34_34 or k141_34_40

Putative Transporters
1. 4-aminobutyrate/glutamate antiport
   4-Aminobutanoate [cytosol] + L-Glutamate [extracellular space] ⇌ 4-Aminobutanoate [extracellular space] + L-Glutamate [cytosol]
   Genes: k141_18_25

Hydrogen production
1. Bidirectional [NiFe] Hydrogenase, EC 1.12.1.3, 1.12.1.5
   H+ + Nicotinamide adenine dinucleotide phosphate - reduced ⇌ Hydrogen + Nicotinamide adenine dinucleotide phosphate  (cytosol)

Sulfite metabolism
1. 3-Mercaptopyruvate:Cyanide Sulfurtransferase
   Mercaptopyruvate + Sulfite → Pyruvate + Thiosulfate  (cytosol)

Citrate cycle (TCA cycle)
1. Isocitrate dehydrogenase (NAD), EC 1.1.1.286, 1.1.1.41
   Isocitrate + Nicotinamide adenine dinucleotide ⇌ 2-Oxoglutarate + CO2 + Nicotinamide adenine dinucleotide - reduced  (cytosol)
   Genes: k141_32_23

Lipids
1. B-ketoacyl synthetase (n-C14:0), EC 2.3.1.41
   Acetyl-CoA + 17 H+ + 6 Malonyl CoA + 12 Nicotinamide adenine dinucleotide phosphate - reduced → 6 CO2 + 7 Coenzyme A + 5 H2O + 12 Nicotinamide adenine dinucleotide phosphate + Tetradecanoate (n-C14:0)  (cytosol)
   Genes: k141_54_161

Fatty acid elongation
1. B-ketoacyl synthetase (palmitate, n-C16:0), EC 2.3.1.41, 2.3.1.85
   Acetyl-CoA + 20 H+ + 7 Malonyl CoA + 14 Nicotinamide adenine dinucleotide phosphate - reduced → 7 CO2 + 8 Coenzyme A + 6 H2O + Hexadecanoate (n-C16:0) + 14 Nicotinamide adenine dinucleotide phosphate  (cytosol)
   Genes: k141_54_161

L-alpha-aminoadipic acid (L-AAA) biosynthesis
1. R00457
   2-Oxoglutarate + L-Lysine ⇌ L 2 Aminoadipate 6 semialdehyde + L-Glutamate  (cytosol)

Laminarine Metabolism
1. Laminaribiase
   H2O + Laminaribiose → 2 D-Glucose  (cytosol)
   Genes: k141_34_34 or k141_34_40

Alternate Carbon
1. Manose epimerase
   D-Mannose ⇌ D-Glucose  (cytosol)
   Genes: k141_0_108

Terpenoid backbone biosynthesis
1. MECDPDH4E
   2-C-methyl-D-erythritol 2,4-cyclodiphosphate + Reduced ferredoxin + H+ ⇌ Oxidized ferredoxin + 1-hydroxy-2-methyl-2-(E)-butenyl 4-diphosphate + H2O  (cytosol)
   Genes: k141_46_21
2. 2C-methyl-D-erythritol 2,4 cyclodiphosphate dehydratase
   2-C-methyl-D-erythritol 2,4-cyclodiphosphate + Nicotinamide adenine dinucleotide phosphate - reduced → 1-hydroxy-2-methyl-2-(E)-butenyl 4-diphosphate + H2O + Nicotinamide adenine dinucleotide phosphate  (cytosol)
   Genes: k141_46_21

Cysteine and methionine metabolism
1. METRR
   L-Methionine ⇌ D-Methionine  (cytosol)

Mannitol Metabolism
1. Mannitol dehydrogenase (fructose), EC 1.1.1.11, 1.1.1.67
   D-Mannitol + Nicotinamide adenine dinucleotide → D-Fructose + H+ + Nicotinamide adenine dinucleotide - reduced  (cytosol)
   Genes: k141_50_72
2. Mannitol dehydrogenase, EC 1.1.1.255
   D-Mannitol + Nicotinamide adenine dinucleotide ⇌ H+ + D-Mannose + Nicotinamide adenine dinucleotide - reduced  (cytosol)
   Genes: k141_50_72

Cofactor biosynthesis: Folate biosynthesis
1. 5, 10 methylenetetrahydrofolate reductase NADPH, EC 1.5.1.20
   2 H+ + 5,10-Methylenetetrahydrofolate + Nicotinamide adenine dinucleotide phosphate - reduced → 5-Methyltetrahydrofolate + Nicotinamide adenine dinucleotide phosphate  (cytosol)
   Genes: k141_56_107

Nicotinate and nicotinamide metabolism
1. NAPRTase (rev), EC 2.4.2.11
   H+ + Nicotinate + 5-Phospho-alpha-D-ribose 1-diphosphate ⇌ Nicotinate D-ribonucleotide + Diphosphate  (cytosol)
   Genes: k141_50_158

Channel-type facilitator
1. Nitrite transport, extracellular
   Nitrite [cytosol] ⇌ Nitrite [extracellular space]
2. Cation Diffusion Facilitator (Cdf) Tcdb:2.A.4.2.3
   Zinc [extracellular space] → Zinc [cytosol]
   Genes: k141_54_63

beta-Alanine metabolism
1. Nalpha-(beta-alanyl)-L-histidine hydrolase IR
   L-Carnosine + H2O → Beta-Alanine + L-Histidine  (cytosol)
   Genes: k141_54_170

Other
1. Ammomnium proton dissociation
   H+ + Ammonia ⇌ Ammonium  (cytosol)
   Genes: none (spontaneous)

NO3 transport
1. Nitrate transport, extracellular
   Nitrate [extracellular space] ⇌ Nitrate [cytosol]

Biomass and maintenance functions
1. Nucleoside-triphosphatase (ATP), EC 3.6.1.15, 3.6.1.3, 3.6.1.5, 3.6.1.8, 3.6.3.1, 3.6.3.10, 3.6.3.11, 3.6.3.12, 3.6.3.14, 3.6.3.15, 3.6.3.16, 3.6.3.17, 3.6.3.18, 3.6.3.19, 3.6.3.2, 3.6.3.20, 3.6.3.21, 3.6.3.22, 3.6.3.23, 3.6.3.24, 3.6.3.25, 3.6.3.26, 3.6.3.27, 3.6.3.28, 3.6.3.29, 3.6.3.3, 3.6.3.30, 3.6.3.31, 3.6.3.32, 3.6.3.33, 3.6.3.34, 3.6.3.35, 3.6.3.36, 3.6.3.37, 3.6.3.38, 3.6.3.39, 3.6.3.4, 3.6.3.40, 3.6.3.41, 3.6.3.42, 3.6.3.43, 3.6.3.44, 3.6.3.46, 3.6.3.47, 3.6.3.48, 3.6.3.49, 3.6.3.5, 3.6.3.50, 3.6.3.51, 3.6.3.52, 3.6.3.53, 3.6.3.54, 3.6.3.6, 3.6.3.7, 3.6.3.8, 3.6.3.9, 3.6.4.1, 3.6.4.10, 3.6.4.11, 3.6.4.12, 3.6.4.13, 3.6.4.2, 3.6.4.3, 3.6.4.4, 3.6.4.5, 3.6.4.6, 3.6.4.7, 3.6.4.8, 3.6.4.9
   ATP + H2O → ADP + H+ + Phosphate  (cytosol)
   Genes: k141_36_30
2. ATP maintenance requirement, EC 3.6.1.15, 3.6.1.3, 3.6.1.5
   ATP + H2O → ADP + H+ + Phosphate  (cytosol)

Ubiquinone and other terpenoid-quinone biosynthesis
1. R05611
   All-trans-Heptaprenyl diphosphate + Isopentenyl diphosphate → All-trans-Octaprenyl diphosphate + Diphosphate  (cytosol)

ORN transport
1. Ornithine transport via ABC system, EC 3.6.3.21
   ATP [cytosol] + H2O [cytosol] + Ornithine [extracellular space] → ADP [cytosol] + H+ [cytosol] + Ornithine [cytosol] + Phosphate [cytosol]
   Genes: k141_30_119

Vitamin B6 metabolism
1. P52O
   2-Oxoglutarate + Pyridoxamine 5'-phosphate → D-Glutamate + Pyridoxal 5'-phosphate  (cytosol)

TCA cycle
1. Pyruvate carboxylase, EC 6.4.1.1
   ATP + Bicarbonate + Pyruvate → ADP + H+ + Oxaloacetate + Phosphate  (cytosol)
   Genes: k141_0_88
2. Pyruvate dehydrogenase (dihydrolipoamide dehydrogenase) reversible, EC 1.8.1.4
   Dihydrolipoamide + Nicotinamide adenine dinucleotide → H+ + Lipoamide + Nicotinamide adenine dinucleotide - reduced  (cytosol)
   Genes: k141_54_168

Phenylalanine metabolism
1. Phenethylamine oxidase, EC 1.4.3.21, 1.4.3.22, 1.4.3.4, 1.4.3.6
   H2O + O2 + Phenethylamine → Hydrogen peroxide + Ammonium + Phenylacetaldehyde  (cytosol)

Aromatic Compounds Degradation, Phenylacetyl CoA Catabolom
1. PhenylethylalcoholPQQ oxidoreductase
   Phenylethyl alcohol + Pyrroloquinoline-quinone + H+ → Phenylacetaldehyde + Reduced pyrroloquinoline-quinone  (periplasm)

Pyruvate metabolism/TCA Reactions
1. Phosphoenolpyruvate carboxylase
   Bicarbonate + Phosphoenolpyruvate → Oxaloacetate + Phosphate  (cytosol)
   Genes: k141_0_33

Calvin cycle/Pentose phosphate pathway
1. Phosphoketolase (fructose-6-phosphate utilizing)
   D-Fructose 6-phosphate + Phosphate → Acetyl phosphate + D-Erythrose 4-phosphate + H2O  (cytosol)
   Genes: k141_56_33

Propanoate metabolism
1. Propionyl-CoA carboxylase, EC 6.4.1.3
   ATP + Bicarbonate + Propanoyl-CoA → ADP + H+ + (S)-Methylmalonyl-CoA + Phosphate  (cytosol)
   Genes: k141_50_131 or (k141_0_88 and k141_50_131)

Inorganic polyphosphates metabolism
1. Polyphosphate utilization  GDP dependent
   47 GDP + Polyphosphate 50 → 47 GTP + Inorganic triphosphate  (cytosol)
   Genes: k141_26_22
2. Polyphosphate kinase  PolyP synthesis
   47 ATP + Inorganic triphosphate ⇌ 47 ADP + Polyphosphate 50  (cytosol)
   Genes: k141_26_22

CoA Biosynthesis
1. 4'-Phosphopantothenate:L-cysteine ligase, EC 6.3.2.5
   D-4'-Phosphopantothenate + ATP + L-Cysteine → N-((R)-4-Phosphopantothenoyl)-L-cysteine + AMP + H+ + Diphosphate  (cytosol)
   Genes: k141_30_95

Translation
1. Pseudouridylate synthase
   Alpha-D-Ribose 5-phosphate + Uracil → H2O + Pseudouridine 5 phosphate  (cytosol)
   Genes: k141_30_91 or k141_46_73

Raffinose Metabolism
1. Raffinose hydrolyzing enzyme, EC 3.2.1.26
   H2O + Raffinose → D-Fructose + Melibiose  (cytosol)
   Genes: k141_46_41

Alternate Carbon source
1. Raffinose hydrolase, EC 3.2.1.26
   H2O + Raffinose → D-Fructose + Melibiose  (periplasm)
   Genes: k141_46_41

Oxidoreduction of electron transfer metabolites
1. Succinyl-coA reductase (NADPH), EC 1.2.1.76
   H+ + Nicotinamide adenine dinucleotide phosphate - reduced + Succinyl-CoA ⇌ Coenzyme A + Nicotinamide adenine dinucleotide phosphate + Succinic semialdehyde  (cytosol)
   Genes: k141_50_68

MAL transport
1. SUCMALt
   L-Malate [cytosol] + Succinate [extracellular space] ⇌ L-Malate [extracellular space] + Succinate [cytosol]

Phosphate and sulfur
1. Sulfite reductase  NADPH2, EC 1.8.1.2
   3 H2O + Hydrogen sulfide + 3 Nicotinamide adenine dinucleotide phosphate ⇌ 5 H+ + 3 Nicotinamide adenine dinucleotide phosphate - reduced + Sulfite  (cytosol)

Thiamin Biosynthesis
1. THZSN
   L-Cysteine + 1-deoxy-D-xylulose + L-Tyrosine → 4-Hydroxy-benzyl alcohol + 4-Methyl-5-(2-hydroxyethyl)-thiazole + CO2 + H2O + 2 H+ + Ammonium + Pyruvate  (cytosol)
   Genes: k141_0_124

Tryptophan metabolism
1. Tryptophan transaminase, EC 2.6.1.27
   2-Oxoglutarate + L-Tryptophan ⇌ L-Glutamate + Indolepyruvate  (cytosol)
   Genes: k141_34_12 or k141_50_141 or k141_50_190 or k141_54_26

Aminosugar metabolism
1. UDP-N-acetyl-D-glucosamine 2-epimerase (Hydrolysis), EC 3.2.1.183, 5.1.3.14, 5.1.3.7
   H2O + UDP-N-acetyl-D-glucosamine ⇌ N-Acetyl-D-mannosamine + H+ + UDP  (cytosol)
   Genes: k141_30_51
2. UDP-N-acetylglucosamine 4-epimerase, EC 5.1.3.2, 5.1.3.7
   UDP-N-acetyl-D-glucosamine ⇌ UDP-N-acetyl-D-galactosamine  (cytosol)
   Genes: k141_30_5

Peptidoglycan Metabolism
1. UDP-N-acetylglucosamine-N-acetylmuramyl-(pentapeptide)pyrophosphoryl-undecaprenol N-acetylglucosamine transferase, EC 2.4.1.227
   Undecaprenyl-diphospho-N-acetylmuramoyl-L-alanyl-gamma-D-glutamyl-L-lysyl-D-alanyl-D-alanine + UDP-N-acetyl-D-glucosamine → H+ + Undecaprenyl-diphospho-N-acetylmuramoyl-(N-acetylglucosamine)-L-alanyl-gamma-D-glutamyl-L-lysyl-D-alanyl-D-alanine + UDP  (cytosol)
   Genes: k141_46_112

Coenzymes and prosthetic groups
1. 4 amino 5 hydroxymethyl 2 methylpyrimidine synthetase
   5-amino-1-(5-phospho-D-ribosyl)imidazole + H2O → 4-Amino-5-hydroxymethyl-2-methylpyrimidine + Glycolaldehyde + 0.5 O2 + Phosphate  (cytosol)